A KEGG organism pathway
Organism: Escherichia coli O18:K1:H7 IHE3034 (ExPEC) (Prokaryotes > Bacteria > Enterobacteria > Escherichia) (part 6 of 10)
Projected from a reference pathway through KEGG orthologs, so not all of it need apply to this organism.

[Reaction sequence 86 (genes listed for only part of it)]
10) Isocitrate <=> cis-Aconitate. Reaction R01900 (ECOK1_0773, acnA, acnB), as in step 2 of reaction sequence 4.
11) cis-Aconitate <=> Citrate. Reaction R01325 (ECOK1_0773, acnA, acnB), as in step 2 of reaction sequence 4.
12) Citrate <=> (3S)-Citryl-CoA. Reaction R01322. No gene is listed for this step.
13) (3S)-Citryl-CoA <=> Oxaloacetate + Acetyl-CoA. Reaction R00354. No gene is listed for this step.

[Reaction sequence 87 (genes listed for only part of it)]
1) Cob(II)yrinate a,c diamide <=> Adenosyl cobyrinate a,c diamide. 2 ATP + 2 Cob(II)yrinate a,c diamide + [Reduced NADPH---hemoprotein reductase] <=> 2 Triphosphate + 2 Adenosyl cobyrinate a,c diamide + [Oxidized NADPH---hemoprotein reductase] (R12184, EC 2.5.1.17). Catalysed by cob(I)alamin adenosyltransferase: btuR (ECOK1_1483).
2) Adenosyl cobyrinate a,c diamide <=> Adenosyl cobyrinate hexaamide. Reaction R05225. No gene is listed for this step.
3) Adenosyl cobyrinate hexaamide <=> Adenosyl cobinamide. Reaction R07302. No gene is listed for this step.
4) Adenosyl cobinamide <=> Adenosyl cobinamide phosphate. Adenosyl cobinamide + ATP <=> Adenosyl cobinamide phosphate + ADP (R05221, EC 2.7.1.156). Catalysed by adenosylcobinamide kinase / adenosylcobinamide-phosphate guanylyltransferase: cobU (ECOK1_2192). Alternatively: Adenosyl cobinamide + GTP <=> Adenosyl cobinamide phosphate + GDP (R06558, EC 2.7.1.156). Catalysed by adenosylcobinamide kinase / adenosylcobinamide-phosphate guanylyltransferase: cobU.
5) Adenosyl cobinamide phosphate <=> Adenosine-GDP-cobinamide. Adenosyl cobinamide phosphate + GTP <=> Adenosine-GDP-cobinamide + Diphosphate (R05222, EC 2.7.7.62). Catalysed by adenosylcobinamide kinase / adenosylcobinamide-phosphate guanylyltransferase: cobU.
6) New starting compound: Dimethylbenzimidazole <=> N1-(5-Phospho-alpha-D-ribosyl)-5,6-dimethylbenzimidazole. Nicotinate D-ribonucleotide + Dimethylbenzimidazole <=> Nicotinate + N1-(5-Phospho-alpha-D-ribosyl)-5,6-dimethylbenzimidazole + H+ (R04148, EC 2.4.2.21). Catalysed by nicotinate-nucleotide--dimethylbenzimidazole phosphoribosyltransferase: cobT (ECOK1_2190).
7) N1-(5-Phospho-alpha-D-ribosyl)-5,6-dimethylbenzimidazole <=> alpha-Ribazole. N1-(5-Phospho-alpha-D-ribosyl)-5,6-dimethylbenzimidazole + H2O <=> alpha-Ribazole + Orthophosphate (R04594, EC 3.1.3.73). Catalysed by alpha-ribazole phosphatase: cobC (ECOK1_0648).
8) Adenosine-GDP-cobinamide + alpha-Ribazole <=> Cobamide coenzyme. Cobamide coenzyme + GMP <=> Adenosine-GDP-cobinamide + alpha-Ribazole (R05223, EC 2.7.8.26). Catalysed by adenosylcobinamide-GDP ribazoletransferase: cobS (ECOK1_2191).

[Reaction sequence 88 (genes listed for only part of it)]
1) Uracil <=> 5,6-Dihydrouracil. 5,6-Dihydrouracil + NAD+ <=> Uracil + NADH + H+ (R00977, EC 1.3.1.1). Catalysed by dihydropyrimidine dehydrogenase (NAD+) subunit PreT: ECOK1_2376; dihydropyrimidine dehydrogenase (NAD+) subunit PreA: ECOK1_2377.
2) 5,6-Dihydrouracil <=> 3-Ureidopropionate. 5,6-Dihydrouracil + H2O <=> 3-Ureidopropionate (R02269, EC 3.5.2.2). Catalysed by dihydropyrimidinase: hydA (ECOK1_3259).
3) 3-Ureidopropionate <=> beta-Alanine. Reaction R00905. No gene is listed for this step.
4) New starting compound: Thymine <=> (R)-5,6-Dihydrothymine. (R)-5,6-Dihydrothymine + NAD+ <=> Thymine + NADH + H+ (R11026, EC 1.3.1.1). Catalysed by dihydropyrimidine dehydrogenase (NAD+) subunit PreT: ECOK1_2376; dihydropyrimidine dehydrogenase (NAD+) subunit PreA: ECOK1_2377.
5) (R)-5,6-Dihydrothymine <=> (R)-3-Ureidoisobutyrate. (R)-5,6-Dihydrothymine + H2O <=> (R)-3-Ureidoisobutyrate (R03055, EC 3.5.2.2). Catalysed by dihydropyrimidinase: hydA.
6) (R)-3-Ureidoisobutyrate <=> (R)-3-Amino-2-methylpropanoate. Reaction R04666. No gene is listed for this step.

[Reaction sequence 89 (genes listed for only part of it)]
1) Tetrahydrofolate <=> 5,10-Methylenetetrahydrofolate. 5,10-Methylenetetrahydrofolate + Glycine + H2O <=> Tetrahydrofolate + L-Serine (R00945, EC 2.1.2.1). Catalysed by glycine hydroxymethyltransferase: glyA (ECOK1_2895).
2) 5,10-Methylenetetrahydrofolate <=> 5,10-Methenyltetrahydrofolate. 5,10-Methylenetetrahydrofolate + NADP+ <=> 5,10-Methenyltetrahydrofolate + NADPH (R01220, EC 1.5.1.5). Catalysed by methylenetetrahydrofolate dehydrogenase (NADP+) / methenyltetrahydrofolate cyclohydrolase: folD (ECOK1_0512).
3) 5,10-Methenyltetrahydrofolate <=> 10-Formyltetrahydrofolate. 5,10-Methenyltetrahydrofolate + H2O <=> 10-Formyltetrahydrofolate + H+ (R01655, EC 3.5.4.9). Catalysed by methylenetetrahydrofolate dehydrogenase (NADP+) / methenyltetrahydrofolate cyclohydrolase: folD.
4) 10-Formyltetrahydrofolate <=> Tetrahydrofolate. Reaction R00943. No gene is listed for this step.

[Reaction sequence 90 (genes listed for only part of it)]
1) Pyruvate <=> (R)-2-Methylmalate. Reaction R07399. No gene is listed for this step.
2) (R)-2-Methylmalate <=> 2-Methylmaleate. (R)-2-Methylmalate <=> 2-Methylmaleate + H2O (R03896, EC 4.2.1.35). Catalysed by 3-isopropylmalate/(R)-2-methylmalate dehydratase large subunit: leuC; 3-isopropylmalate/(R)-2-methylmalate dehydratase small subunit: leuD.
3) 2-Methylmaleate <=> D-erythro-3-Methylmalate. 2-Methylmaleate + H2O <=> D-erythro-3-Methylmalate (R03898, EC 4.2.1.35). Catalysed by 3-isopropylmalate/(R)-2-methylmalate dehydratase large subunit: leuC; 3-isopropylmalate/(R)-2-methylmalate dehydratase small subunit: leuD.
4) D-erythro-3-Methylmalate <=> 2-Oxobutanoate. 2-Oxobutanoate + CO2 + NADH + H+ <=> D-erythro-3-Methylmalate + NAD+ (R00994, EC 1.1.1.85). Catalysed by 3-isopropylmalate dehydrogenase: leuB.

[Reaction sequence 91 (genes listed for only part of it)]
1) L-Methionine <=> S-Adenosyl-L-methionine. Orthophosphate + Diphosphate + S-Adenosyl-L-methionine <=> ATP + L-Methionine + H2O (R00177, EC 2.5.1.6). Catalysed by S-adenosylmethionine synthetase: metK (ECOK1_3330).
2) S-Adenosyl-L-methionine <=> S-Adenosyl-L-homocysteine. Reaction R10404. No gene is listed for this step.
3) S-Adenosyl-L-homocysteine <=> S-Ribosyl-L-homocysteine. S-Adenosyl-L-homocysteine + H2O <=> S-Ribosyl-L-homocysteine + Adenine (R00194, EC 3.2.2.9). Catalysed by adenosylhomocysteine nucleosidase: mtnN (ECOK1_0162).
4) S-Ribosyl-L-homocysteine <=> L-Homocysteine. S-Ribosyl-L-homocysteine <=> (S)-4,5-Dihydroxypentane-2,3-dione + L-Homocysteine (R01291, EC 4.4.1.21). Catalysed by S-ribosylhomocysteine lyase: luxS (ECOK1_3057).
5) L-Homocysteine <=> L-Cystathionine. Reaction R10305. No gene is listed for this step.
6) L-Cystathionine <=> L-Cysteine. Reaction R01001. No gene is listed for this step.

[Reaction sequence 92 (genes listed for only part of it)]
1) 6-Sulfo-beta-D-quinovose <=> 6-Deoxy-6-sulfo-D-fructose. Reaction R10765. No gene is listed for this step.
2) 6-Deoxy-6-sulfo-D-fructose <=> 6-Deoxy-6-sulfo-D-fructose 1-phosphate. ATP + 6-Deoxy-6-sulfo-D-fructose <=> ADP + 6-Deoxy-6-sulfo-D-fructose 1-phosphate (R10970, EC 2.7.1.184). Catalysed by sulfofructose kinase: ECOK1_4345.
3) 6-Deoxy-6-sulfo-D-fructose 1-phosphate <=> (2S)-3-Sulfolactaldehyde. 6-Deoxy-6-sulfo-D-fructose 1-phosphate <=> Glycerone phosphate + (2S)-3-Sulfolactaldehyde (R10760, EC 4.1.2.57). Catalysed by sulfofructosephosphate aldolase: ECOK1_4347.
4) (2S)-3-Sulfolactaldehyde <=> (2S)-2,3-Dihydroxypropane-1-sulfonate. (2S)-2,3-Dihydroxypropane-1-sulfonate + NAD+ <=> (2S)-3-Sulfolactaldehyde + NADH + H+ (R10719, EC 1.1.1.373). Catalysed by 4-hydroxybutyrate dehydrogenase / sulfolactaldehyde 3-reductase: ECOK1_4346.

[Reaction sequence 93 (genes listed for only part of it)]
1) Sedoheptulose 7-phosphate <=> D-glycero-alpha-D-manno-Heptose 7-phosphate (R09769, EC 5.3.1.28). Catalysed by D-sedoheptulose 7-phosphate isomerase: gmhA.
2) D-glycero-alpha-D-manno-Heptose 7-phosphate <=> D-glycero-alpha-D-manno-Heptose 1,7-bisphosphate. Reaction R09770. No gene is listed for this step.
3) D-glycero-alpha-D-manno-Heptose 1,7-bisphosphate <=> D-glycero-alpha-D-manno-Heptose 1-phosphate. D-glycero-alpha-D-manno-Heptose 1,7-bisphosphate + H2O <=> D-glycero-alpha-D-manno-Heptose 1-phosphate + Orthophosphate (R09771, EC 3.1.3.83). Catalysed by D-glycero-D-manno-heptose 1,7-bisphosphate phosphatase: ECOK1_0202.
4) D-glycero-alpha-D-manno-Heptose 1-phosphate <=> GDP-D-glycero-alpha-D-manno-heptose. Reaction R09772. No gene is listed for this step.

[Further reactions]
* 3-Hydroxypropionyl-CoA <=> Propenoyl-CoA. 3-Hydroxypropionyl-CoA <=> Propenoyl-CoA + H2O (R03045, EC 4.2.1.17). Catalysed by 3-hydroxyacyl-CoA dehydrogenase / enoyl-CoA hydratase / 3-hydroxybutyryl-CoA epimerase: fadJ; 3-hydroxyacyl-CoA dehydrogenase / enoyl-CoA hydratase / 3-hydroxybutyryl-CoA epimerase / enoyl-CoA isomerase: fadB.
* Propenoyl-CoA <=> Propanoyl-CoA. Propanoyl-CoA + NADP+ <=> Propenoyl-CoA + NADPH + H+ (R00919, EC 1.3.1.-). Catalysed by acrylyl-CoA reductase (NADPH): ECOK1_3665.
* (R)-Methylmalonyl-CoA <=> Succinyl-CoA (R00833, EC 5.4.99.2). Catalysed by methylmalonyl-CoA mutase: ECOK1_3304.
* Acetaldehyde <=> Acetyl-CoA. Acetaldehyde + CoA + NAD+ <=> Acetyl-CoA + NADH + H+ (R00228, EC 1.2.1.10). Catalysed by aldehyde dehydrogenase: eutE (ECOK1_2761); acetaldehyde dehydrogenase / alcohol dehydrogenase: adhE (ECOK1_1395).
* 3-Oxo-OPC8-CoA <=> OPC6-CoA. OPC6-CoA + Acetyl-CoA <=> CoA + 3-Oxo-OPC8-CoA (R07891, EC 2.3.1.16). Catalysed by acetyl-CoA acyltransferase: fadI, fadA.
* 3-Oxo-OPC6-CoA <=> OPC4-CoA. OPC4-CoA + Acetyl-CoA <=> CoA + 3-Oxo-OPC6-CoA (R07895, EC 2.3.1.16). Catalysed by acetyl-CoA acyltransferase: fadI, fadA.
* 3-Oxo-OPC4-CoA <=> (+)-7-Isojasmonic acid CoA. (+)-7-Isojasmonic acid CoA + Acetyl-CoA <=> CoA + 3-Oxo-OPC4-CoA (R07899, EC 2.3.1.16). Catalysed by acetyl-CoA acyltransferase: fadI, fadA.
* 2-Oxoglutarate <=> L-Glutamate. L-Glutamate + NADP+ + H2O <=> 2-Oxoglutarate + Ammonia + NADPH + H+ (R00248, EC 1.4.1.13, 1.4.1.4). Catalysed by glutamate dehydrogenase (NADP+): gdhA (ECOK1_1881); glutamate synthase (NADPH) large chain: gltB (ECOK1_3633); glutamate synthase (NADPH) small chain: gltD (ECOK1_3634).
* 5'-Methylthioadenosine <=> 5-Methylthio-D-ribose. 5'-Methylthioadenosine + H2O <=> Adenine + 5-Methylthio-D-ribose (R01401, EC 3.2.2.9). Catalysed by adenosylhomocysteine nucleosidase: mtnN.
* 5'-Methylthioadenosine <=> S-Methyl-5-thio-D-ribose 1-phosphate. 5'-Methylthioadenosine + Orthophosphate <=> Adenine + S-Methyl-5-thio-D-ribose 1-phosphate (R01402, EC 2.4.2.28). Catalysed by purine-nucleoside/S-methyl-5'-thioadenosine phosphorylase / adenosine deaminase: ECOK1_2939.
* 4-Methylthio-2-oxobutanoic acid <=> L-Methionine. 4-Methylthio-2-oxobutanoic acid + L-Glutamate <=> L-Methionine + 2-Oxoglutarate (R07396, EC 2.6.1.57). Catalysed by aromatic-amino-acid transaminase: tyrB.
* trans-Anhydromevalonate 5-phosphate <=> Isopentenyl phosphate. trans-Anhydromevalonate 5-phosphate <=> Isopentenyl phosphate + CO2 (R12895, EC 4.1.1.126). Catalysed by flavin prenyltransferase: ubiX.
* L-Lysine <=> D-Lysine (R00460, EC 5.1.1.10). Catalysed by amino-acid racemase: ECOK1_3243.
* 2-Oxoadipate <=> (R)-2-Hydroxyglutarate. 2-Oxoadipate + Oxygen <=> (R)-2-Hydroxyglutarate + CO2 (R13011, EC 1.13.11.93). Catalysed by 2-oxoadipate dioxygenase/decarboxylase: ECOK1_1587.
* (R)-2-Hydroxyglutarate <=> 2-Oxoglutarate (R13036, EC 1.1.-.-). Catalysed by (R)-2-hydroxyglutarate dehydrogenase: ECOK1_1807.
* Hydroxypyruvate <=> D-Glycerate. D-Glycerate + NAD+ <=> Hydroxypyruvate + NADH + H+ (R01388, EC 1.1.1.81). Catalysed by glyoxylate/hydroxypyruvate/2-ketogluconate reductase: tkrA (ECOK1_3999); glyoxylate/hydroxypyruvate reductase: ECOK1_1138.
* D-Glycerate <=> 2-Phospho-D-glycerate. D-Glycerate + ATP <=> 2-Phospho-D-glycerate + ADP (R08572, EC 2.7.1.165). Catalysed by glycerate 2-kinase: ECOK1_0496, garK (ECOK1_3547).
* 2-Phosphoglycolate <=> Glycolate. 2-Phosphoglycolate + H2O <=> Glycolate + Orthophosphate (R01334, EC 3.1.3.18). Catalysed by phosphoglycolate phosphatase: gph (ECOK1_3798).
* Glycolate + Oxygen <=> Glyoxylate + Hydrogen peroxide (R00475, EC 1.1.3.15). Catalysed by glycolate dehydrogenase FAD-linked subunit: glcD (ECOK1_3391); glycolate dehydrogenase FAD-binding subunit: glcE (ECOK1_3390); glycolate dehydrogenase iron-sulfur subunit: glcF (ECOK1_3389).
* Hydroxypyruvate <=> D-Glycerate. D-Glycerate + NADP+ <=> Hydroxypyruvate + NADPH + H+ (R01392, EC 1.1.1.79, 1.1.1.81). Catalysed by glyoxylate/hydroxypyruvate/2-ketogluconate reductase: tkrA; glyoxylate/hydroxypyruvate reductase: ECOK1_1138.
* Uridine <=> alpha-D-Ribose 1-phosphate. Uridine + Orthophosphate <=> Uracil + alpha-D-Ribose 1-phosphate (R01876, EC 2.4.2.2, 2.4.2.3). Catalysed by uridine phosphorylase: udp (ECOK1_4296); purine/pyrimidine-nucleoside phosphorylase: ECOK1_0370.
* D-Ribulose 1-phosphate <=> Glycerone phosphate. D-Ribulose 1-phosphate <=> Glycerone phosphate + Glycolaldehyde (R12696, EC 4.1.2.17). Catalysed by L-fuculose-phosphate aldolase: fucA (ECOK1_3176).
* beta-D-Glucuronoside <=> D-Glucuronate. H2O + beta-D-Glucuronoside <=> D-Glucuronate + Alcohol (R01478, EC 3.2.1.31). Catalysed by beta-glucuronidase: uidA (ECOK1_1735).
* Xylitol <=> D-Xylulose. Xylitol + NAD+ <=> D-Xylulose + NADH + H+ (R01896, EC 1.1.1.14). Catalysed by L-iditol 2-dehydrogenase: gutB (ECOK1_1893).
* D-Xylulose <=> D-Xylulose 5-phosphate. ATP + D-Xylulose <=> ADP + D-Xylulose 5-phosphate (R01639, EC 2.7.1.17). Catalysed by xylulokinase: xylB (ECOK1_4011).
* (GlcA)2 (GlcNAc)1 (S)1 <=> (GlcA)1 (GlcNAc)1 (S)1. G13040 + H2O <=> G09660 + D-Glucuronate (R07818, EC 3.2.1.31). Catalysed by beta-glucuronidase: uidA.
* 5-Carboxy-2-pentenoyl-CoA <=> (3S)-3-Hydroxyadipyl-CoA. 5-Carboxy-2-pentenoyl-CoA + H2O <=> (3S)-3-Hydroxyadipyl-CoA (R06942, EC 4.2.1.17). Catalysed by 3-hydroxyacyl-CoA dehydrogenase / enoyl-CoA hydratase / 3-hydroxybutyryl-CoA epimerase: fadJ; 3-hydroxyacyl-CoA dehydrogenase / enoyl-CoA hydratase / 3-hydroxybutyryl-CoA epimerase / enoyl-CoA isomerase: fadB.
* (3S)-3-Hydroxyadipyl-CoA <=> 3-Oxoadipyl-CoA. (3S)-3-Hydroxyadipyl-CoA + NAD+ <=> 3-Oxoadipyl-CoA + NADH + H+ (R06941, EC 1.1.1.35). Catalysed by 3-hydroxyacyl-CoA dehydrogenase / enoyl-CoA hydratase / 3-hydroxybutyryl-CoA epimerase: fadJ; 3-hydroxyacyl-CoA dehydrogenase / enoyl-CoA hydratase / 3-hydroxybutyryl-CoA epimerase / enoyl-CoA isomerase: fadB.
* 3-Oxoadipyl-CoA <=> Succinyl-CoA. Succinyl-CoA + Acetyl-CoA <=> CoA + 3-Oxoadipyl-CoA (R00829, EC 2.3.1.16). Catalysed by acetyl-CoA acyltransferase: fadI, fadA.
* Coproporphyrin III <=> Fe-coproporphyrin III. Fe-coproporphyrin III + 2 H+ <=> Coproporphyrin III + Fe2+ (R11329, EC 4.99.1.9). Catalysed by protoporphyrin/coproporphyrin ferrochelatase: hemH.
* L-Leucine <=> 4-Methyl-2-oxopentanoate. L-Leucine + 2-Oxoglutarate <=> 4-Methyl-2-oxopentanoate + L-Glutamate (R01090, EC 2.6.1.42). Catalysed by branched-chain amino acid aminotransferase: ilvE.
* Oxaloacetate <=> L-Aspartate. L-Aspartate + 2-Oxoglutarate <=> Oxaloacetate + L-Glutamate (R00355, EC 2.6.1.1). Catalysed by aspartate aminotransferase: aspC.
* Pyruvate <=> L-Alanine. L-Alanine + 2-Oxoglutarate <=> Pyruvate + L-Glutamate (R00258, EC 2.6.1.2). Catalysed by alanine-synthesizing transaminase: ECOK1_2523.
* N-Acetyl-L-citrulline <=> L-Citrulline. N-Acetyl-L-citrulline + H2O <=> Acetate + L-Citrulline (R09107, EC 3.5.1.16). Catalysed by acetylornithine deacetylase: argE.
* Anthraniloyl-CoA <=> 2-Methylquinolin-4-ol. Anthraniloyl-CoA + 2 Malonyl-CoA <=> 2-Methylquinolin-4-ol + 3 CO2 + 3 CoA (R12049, EC 2.3.1.-). Catalysed by acyl carrier protein: acpP (ECOK1_1201), ECOK1_3396.
* Indoleglycerol phosphate <=> Indole. Indoleglycerol phosphate <=> Indole + D-Glyceraldehyde 3-phosphate (R02340, EC 4.2.1.20). Catalysed by tryptophan synthase alpha chain: trpA; tryptophan synthase beta chain: trpB.
* Acetate <=> Acetyl-CoA. ATP + Acetate + CoA <=> AMP + Diphosphate + Acetyl-CoA (R00235, EC 6.2.1.1). Catalysed by acetyl-CoA synthetase: acsA (ECOK1_4574).
* CO2 <=> Formate. CO2 + Hydrogen <=> Formate (R12754, EC 1.17.98.5). Catalysed by formate dehydrogenase (hydrogenase) / hydrogen-dependent carbon dioxide reductase: fdhF (ECOK1_4590).
* 5,10-Methylenetetrahydrofolate <=> 5-Methyltetrahydrofolate. 5-Methyltetrahydrofolate + NAD+ <=> 5,10-Methylenetetrahydrofolate + NADH + H+ (R07168, EC 1.5.1.54). Catalysed by methylenetetrahydrofolate reductase (NADH): metF (ECOK1_4414).
* Thiamin monophosphate <=> Thiamine. Thiamin monophosphate + H2O <=> Thiamine + Orthophosphate (R02135, EC 3.1.3.1, 3.1.3.100). Catalysed by alkaline phosphatase: phoA; ribosome biogenesis GTPase / thiamine phosphate phosphatase: rsgA (ECOK1_4675).
* 5-Hydroxyisourate <=> 5-Hydroxy-2-oxo-4-ureido-2,5-dihydro-1H-imidazole-5-carboxylate. 5-Hydroxyisourate + H2O <=> 5-Hydroxy-2-oxo-4-ureido-2,5-dihydro-1H-imidazole-5-carboxylate (R06601, EC 3.5.2.17). Catalysed by 5-hydroxyisourate hydrolase: ECOK1_2083.
* (S)-Allantoin <=> Allantoate. (S)-Allantoin + H2O <=> Allantoate (R02425, EC 3.5.2.5). Catalysed by allantoinase: allB (ECOK1_0494).
* L-Threonine <=> 2-Oxobutanoate. L-Threonine <=> 2-Oxobutanoate + Ammonia (R00996, EC 4.3.1.19). Catalysed by threonine dehydratase: tdcB (ECOK1_3544), ilvA (ECOK1_4220).
* 7,8-Dihydroneopterin 3'-triphosphate <=> 6-Pyruvoyltetrahydropterin. 7,8-Dihydroneopterin 3'-triphosphate <=> 6-Pyruvoyltetrahydropterin + Triphosphate (R04286, EC 4.2.3.12). Catalysed by 6-pyruvoyltetrahydropterin/6-carboxytetrahydropterin synthase: queD.
* N-Acetyl-D-mannosamine <=> N-Acetyl-D-mannosamine 6-phosphate. ATP + N-Acetyl-D-mannosamine <=> ADP + N-Acetyl-D-mannosamine 6-phosphate (R02705, EC 2.7.1.60). Catalysed by N-acylmannosamine kinase: ECOK1_3636.
* N-Acetyl-D-mannosamine 6-phosphate <=> N-Acetylneuraminate 9-phosphate. N-Acetylneuraminate 9-phosphate + Orthophosphate <=> N-Acetyl-D-mannosamine 6-phosphate + Phosphoenolpyruvate + H2O (R04435, EC 2.5.1.56). Catalysed by N-acetylneuraminate synthase: neuB.
* Ammonia <=> L-Glutamine. ATP + L-Glutamate + Ammonia <=> ADP + Orthophosphate + L-Glutamine (R00253, EC 6.3.1.2). Catalysed by glutamine synthetase: glnA (ECOK1_4341).
* (2R)-3-Sulfolactate <=> 3-Sulfopyruvate. (2R)-3-Sulfolactate + NAD+ <=> 3-Sulfopyruvate + NADH + H+ (R07136, EC 1.1.1.37). Catalysed by malate dehydrogenase: mdh.
* O-Phospho-L-homoserine <=> L-Threonine. O-Phospho-L-homoserine + H2O <=> L-Threonine + Orthophosphate (R01466, EC 4.2.3.1). Catalysed by threonine synthase: thrC (ECOK1_0004).
* Reduced FMN <=> FMN. Reduced FMN + NAD+ <=> FMN + NADH + H+ (R05705, EC 1.5.1.41). Catalysed by NAD(P)H-flavin reductase: fre (ECOK1_4313).
* 1-Dephospho-KDO2-lipid A <=> 1-PEtN-KDO2-lipid A. Phosphatidylethanolamine + 1-Dephospho-KDO2-lipid A <=> Diacylglycerol + 1-PEtN-KDO2-lipid A (R12202, EC 2.7.8.43). Catalysed by lipid A ethanolaminephosphotransferase: ECOK1_4626.
* L-Serine <=> Pyruvate. L-Serine <=> Pyruvate + Ammonia (R00220, EC 4.3.1.17, 4.3.1.19). Catalysed by L-serine dehydratase: sdaA (ECOK1_1931), sdaB (ECOK1_3173), sdaA (ECOK1_3539); threonine dehydratase: tdcB, ilvA.
* 8-Amino-7-(carboxyamino)nonanoate <=> Dethiobiotin. 8-Amino-7-(carboxyamino)nonanoate + ATP <=> Dethiobiotin + ADP + Orthophosphate (R12934, EC 6.3.3.3). Catalysed by dethiobiotin synthetase: bioD.
* Decaprenol phosphate + UDP-N-acetyl-D-glucosamine <=> GlcNAc-pyrophosphoryldecaprenol. UDP-N-acetyl-D-glucosamine + Decaprenol phosphate <=> UMP + GlcNAc-pyrophosphoryldecaprenol (R12075, EC 2.7.8.35). Catalysed by UDP-GlcNAc:undecaprenyl-phosphate/decaprenyl-phosphate GlcNAc-1-phosphate transferase: wecA (ECOK1_4230).
* S-Adenosyl-L-methionine <=> S-Adenosyl-L-homocysteine. S-Adenosyl-L-methionine + DNA cytosine <=> S-Adenosyl-L-homocysteine + 5-Methylcytosine in DNA (R04858, EC 2.1.1.37). Catalysed by DNA (cytosine-5)-methyltransferase 1: dcm (ECOK1_2076).
* 1D-myo-Inositol 3-phosphate <=> myo-Inositol. 1D-myo-Inositol 3-phosphate + H2O <=> myo-Inositol + Orthophosphate (R01187, EC 3.1.3.25). Catalysed by myo-inositol-1(or 4)-monophosphatase: suhB (ECOK1_2882).
* D-arabino-Hex-3-ulose 6-phosphate <=> D-Fructose 6-phosphate (R05339, EC 5.3.1.27). Catalysed by 6-phospho-3-hexuloisomerase: hxlB (ECOK1_4282).
* 6-Phospho-D-gluconate <=> 2-Dehydro-3-deoxy-6-phospho-D-gluconate. 6-Phospho-D-gluconate <=> 2-Dehydro-3-deoxy-6-phospho-D-gluconate + H2O (R02036, EC 4.2.1.12). Catalysed by phosphogluconate dehydratase: edd (ECOK1_1969).
* (S)-Malate <=> Pyruvate + CO2. (S)-Malate + NADP+ <=> Pyruvate + CO2 + NADPH + H+ (R00216, EC 1.1.1.40). Catalysed by malate dehydrogenase (oxaloacetate-decarboxylating)(NADP+): maeB (ECOK1_2769).
* sn-Glycerol 3-phosphate <=> 1-Acyl-sn-glycerol 3-phosphate. sn-Glycerol 3-phosphate + Acyl-CoA <=> 1-Acyl-sn-glycerol 3-phosphate + CoA (R00851, EC 2.3.1.15). Catalysed by glycerol-3-phosphate O-acyltransferase: plsB (ECOK1_4528).
* 1-Acyl-sn-glycerol 3-phosphate <=> Phosphatidate. Phosphatidate + CoA <=> 1-Acyl-sn-glycerol 3-phosphate + Acyl-CoA (R02241, EC 2.3.1.51). Catalysed by 1-acyl-sn-glycerol-3-phosphate acyltransferase: plsC (ECOK1_3441).
* (S)-1-Pyrroline-5-carboxylate <=> L-Proline. L-Proline + NAD+ <=> (S)-1-Pyrroline-5-carboxylate + NADH + H+ (R01248, EC 1.5.1.2). Catalysed by pyrroline-5-carboxylate reductase: proC.
* 1,6-Anhydro-N-acetyl-beta-muramate <=> N-Acetylmuramic acid 6-phosphate. ATP + 1,6-Anhydro-N-acetyl-beta-muramate + H2O <=> ADP + N-Acetylmuramic acid 6-phosphate (R12755, EC 2.7.1.170). Catalysed by anhydro-N-acetylmuramic acid kinase: ECOK1_1758.
* Prephenate <=> L-Arogenate. Oxaloacetate + L-Arogenate <=> L-Aspartate + Prephenate (R01731, EC 2.6.1.57). Catalysed by aromatic-amino-acid transaminase: tyrB.
* alpha-D-Glucose 6-phosphate <=> D-Glucose 1-phosphate. D-Glucose 1-phosphate <=> alpha-D-Glucose 6-phosphate (R00959, EC 5.4.2.2). Catalysed by phosphoglucomutase: pgm.
* Pectin <=> Pectate. Pectin + n H2O <=> n Methanol + Pectate (R02362, EC 3.1.1.11). Catalysed by pectinesterase: ECOK1_0774.
* L-Ornithine <=> D-Ornithine (R00672, EC 5.1.1.10). Catalysed by amino-acid racemase: ECOK1_3243.
* L-Arogenate <=> L-Phenylalanine. L-Arogenate <=> L-Phenylalanine + H2O + CO2 (R00691, EC 4.2.1.51). Catalysed by chorismate mutase / prephenate dehydratase: pheA.
* N-Acetyl-D-glucosamine <=> N-Acetyl-D-glucosamine 6-phosphate. ATP + N-Acetyl-D-glucosamine <=> ADP + N-Acetyl-D-glucosamine 6-phosphate (R01201, EC 2.7.1.59). Catalysed by N-acetylglucosamine kinase: nagK (ECOK1_1227).
* L-Ornithine <=> Putrescine. L-Ornithine <=> Putrescine + CO2 (R00670, EC 4.1.1.17). Catalysed by ornithine decarboxylase: speF (ECOK1_0701), speC (ECOK1_3354).
* Hexadecanoic acid <=> Palmitoyl-CoA. ATP + Hexadecanoic acid + CoA <=> AMP + Palmitoyl-CoA + Diphosphate (R01280, EC 6.2.1.3). Catalysed by long-chain-fatty-acid---CoA ligase: fadD (ECOK1_1922).
* Ubiquinone + NADH + H+ => Ubiquinol + NAD+. Ubiquinone + NADH + H+ + 4 H+ <=> Ubiquinol + NAD+ + 4 H+ (R11945, EC 7.1.1.2). Catalysed by NADH-quinone oxidoreductase subunit A: nuoA (ECOK1_2521); NADH-quinone oxidoreductase subunit B: nuoB (ECOK1_2520); NADH-quinone oxidoreductase subunit E: nuoE (ECOK1_2518); NADH-quinone oxidoreductase subunit F: nuoF (ECOK1_2517); NADH-quinone oxidoreductase subunit G: nuoG (ECOK1_2516); NADH-quinone oxidoreductase subunit H: nuoH (ECOK1_2515); NADH-quinone oxidoreductase subunit I: nuoI (ECOK1_2514); NADH-quinone oxidoreductase subunit J: nuoJ (ECOK1_2513); NADH-quinone oxidoreductase subunit K: nuoK (ECOK1_2512); NADH-quinone oxidoreductase subunit L: nuoL (ECOK1_2511); NADH-quinone oxidoreductase subunit M: nuoM (ECOK1_2510); NADH-quinone oxidoreductase subunit N: nuoN (ECOK1_2509); NADH-quinone oxidoreductase subunit C/D: nuoC (ECOK1_2519).
* D-Ribose 5-phosphate <=> 5-Phospho-alpha-D-ribose 1-diphosphate. ATP + D-Ribose 5-phosphate <=> AMP + 5-Phospho-alpha-D-ribose 1-diphosphate (R01049, EC 2.7.6.1). Catalysed by ribose-phosphate pyrophosphokinase: prs (ECOK1_1360).
* 2-Oxoadipate <=> Glutaryl-CoA. 2-Oxoadipate + CoA + NAD+ <=> Glutaryl-CoA + CO2 + NADH + H+ (R01933, EC 1.2.1.-). Catalysed by dihydrolipoyl dehydrogenase: lpdA; 2-oxoglutarate dehydrogenase E2 component (dihydrolipoamide succinyltransferase): sucB.
* Malonyl-[acyl-carrier protein] + Hexadecanoyl-[acp] <=> 3-Oxostearoyl-[acp]. Hexadecanoyl-[acp] + Malonyl-[acyl-carrier protein] <=> 3-Oxostearoyl-[acp] + Acyl-carrier protein + CO2 (R07762, EC 2.3.1.179, 2.3.1.41). Catalysed by 3-oxoacyl-[acyl-carrier-protein] synthase I: fabB; 3-oxoacyl-[acyl-carrier-protein] synthase II: fabF.
* 3-Oxostearoyl-[acp] <=> (3R)-3-Hydroxyoctadecanoyl-[acyl-carrier protein]. 3-Oxostearoyl-[acp] + NADPH + H+ <=> (3R)-3-Hydroxyoctadecanoyl-[acyl-carrier protein] + NADP+ (R07763, EC 1.1.1.100). Catalysed by 3-oxoacyl-[acyl-carrier protein] reductase: fabG.
* (3R)-3-Hydroxyoctadecanoyl-[acyl-carrier protein] <=> (2E)-Octadecenoyl-[acp]. (3R)-3-Hydroxyoctadecanoyl-[acyl-carrier protein] <=> (2E)-Octadecenoyl-[acp] + H2O (R07764, EC 2.3.1.-, 4.2.1.-). Catalysed by 3-hydroxyacyl-[acyl-carrier-protein] dehydratase: fabZ.
* (2E)-Octadecenoyl-[acp] <=> Octadecanoyl-[acyl-carrier protein]. (2E)-Octadecenoyl-[acp] + NADH + H+ <=> Octadecanoyl-[acyl-carrier protein] + NAD+ (R07765, EC 1.3.1.9). Catalysed by enoyl-[acyl-carrier protein] reductase I: fabI.
* Octanoic acid <=> [Lipoyl-carrier protein E2]-N6-octanoyl-L-lysine. ATP + Octanoic acid + Lipoyl-carrier protein E2 <=> [Lipoyl-carrier protein E2]-N6-octanoyl-L-lysine + AMP + Diphosphate (R12429, EC 6.3.1.20). Catalysed by lipoate---protein ligase: lplA (ECOK1_4953).
* Retinol <=> Retinal. Retinol + NAD+ <=> Retinal + NADH + H+ (R02124, EC 1.1.1.1). Catalysed by S-(hydroxymethyl)glutathione dehydrogenase / alcohol dehydrogenase: adhC (ECOK1_0340); alcohol dehydrogenase, propanol-preferring: ECOK1_1635.
* CoA <=> Acyl-carrier protein. CoA + Apo-[acyl-carrier protein] <=> Adenosine 3',5'-bisphosphate + Acyl-carrier protein (R01625, EC 2.7.8.7, 2.7.8.-). Catalysed by holo-[acyl-carrier protein] synthase: acpS (ECOK1_2907); enterobactin synthetase component D / holo-[acyl-carrier protein] synthase: entD (ECOK1_0593); 4'-phosphopantetheinyl transferase: acpT (ECOK1_3904).
* Acyl-carrier protein <=> Pantetheine 4'-phosphate. Acyl-carrier protein + H2O <=> Pantetheine 4'-phosphate + Apo-[acyl-carrier protein] (R01623, EC 3.1.4.14). Catalysed by acyl carrier protein phosphodiesterase: acpH (ECOK1_0384).
* Pantetheine 4'-phosphate <=> Dephospho-CoA. Dephospho-CoA + H2O <=> Pantetheine 4'-phosphate + AMP (R03036, EC 3.6.1.9). Catalysed by nucleoside triphosphate diphosphatase: ECOK1_3155.
* Butanoyl-CoA <=> Acetoacetyl-CoA. Butanoyl-CoA + Acetoacetate <=> Butanoic acid + Acetoacetyl-CoA (R01365, EC 2.8.3.9). Catalysed by acetate CoA/acetoacetate CoA-transferase alpha subunit: pcaI (ECOK1_2456).
* Acetoacetyl-CoA <=> Acetoacetate. Acetoacetyl-CoA + Acetate <=> Acetoacetate + Acetyl-CoA (R01359, EC 2.8.3.8). Catalysed by acetate CoA/acetoacetate CoA-transferase alpha subunit: pcaI; acetate CoA-transferase: pct (ECOK1_1814).
* (S)-3-Hydroxybutanoyl-CoA <=> (R)-3-Hydroxybutanoyl-CoA (R03276, EC 5.1.2.3). Catalysed by 3-hydroxyacyl-CoA dehydrogenase / enoyl-CoA hydratase / 3-hydroxybutyryl-CoA epimerase: fadJ; 3-hydroxyacyl-CoA dehydrogenase / enoyl-CoA hydratase / 3-hydroxybutyryl-CoA epimerase / enoyl-CoA isomerase: fadB.

Name of this pathway: Metabolic pathways - Escherichia coli O18:K1:H7 IHE3034 (ExPEC)
KEGG pathway eih01100
